One subsystem of AGORA2 Streptococcus agalactiae STIR CD 14, a genome-scale metabolic model of Streptococcus agalactiae STIR CD 14, version 2.01: 469 reactions and 132 genes (part 3 of 3).

reaction | equation | compartment | EC | gene rule | PMID
Glucuronate transport in via proton symport Norverapamil Glucuronide | proton [extracellular space] + Norverapamil Glucuronide [extracellular space] → proton [cytosol] + Norverapamil Glucuronide [cytosol] | several | - | - | -
beta-glucuronidase reaction product export Norverapamil | Norverapamil [cytosol] → Norverapamil [extracellular space] | several | - | - | -
Glucuronate transport in via proton symport N-Hydroxylated Phenacetin Glucuronide | N-Hydroxylated Phenacetin Glucuronide [extracellular space] + proton [extracellular space] → N-Hydroxylated Phenacetin Glucuronide [cytosol] + proton [cytosol] | several | - | - | -
beta-glucuronidase reaction product export N-Hydroxylated Phenacetin | N-Hydroxylated Phenacetin [cytosol] → N-Hydroxylated Phenacetin [extracellular space] | several | - | - | -
O2 transport in via diffusion | O2 [extracellular space] → O2 [cytosol] | several | - | - | -
Glucuronate transport in via proton symport O-Desmethylepigalantamine Glucuronide | proton [extracellular space] + O-Desmethylepigalantamine Glucuronide [extracellular space] → proton [cytosol] + O-Desmethylepigalantamine Glucuronide [cytosol] | several | - | - | -
beta-glucuronidase reaction product export O-Desmethylepigalantamine | O-Desmethylepigalantamine [cytosol] → O-Desmethylepigalantamine [extracellular space] | several | - | - | -
Glucuronate transport in via proton symport O-Desmethylgalantamine Glucuronide | proton [extracellular space] + O-Desmethylgalantamine Glucuronide [extracellular space] → proton [cytosol] + O-Desmethylgalantamine Glucuronide [cytosol] | several | - | - | -
beta-glucuronidase reaction product export O-Desmethylgalantamine | O-Desmethylgalantamine [cytosol] → O-Desmethylgalantamine [extracellular space] | several | - | - | -
Glucuronate transport in via proton symport Etravarine Monohydroxylated Glucuronide (M7) | proton [extracellular space] + Etravarine Monohydroxylated Glucuronide (M7) [extracellular space] → proton [cytosol] + Etravarine Monohydroxylated Glucuronide (M7) [cytosol] | several | - | - | -
beta-glucuronidase reaction product export Etravarine Monohydroxylated (M1  M2  M3) | Etravarine Monohydroxylated (M1, M2, M3) [cytosol] → Etravarine Monohydroxylated (M1, M2, M3) [extracellular space] | several | - | - | -
Glucuronate transport in via proton symport Phenobarbital O-Glucuronide | proton [extracellular space] + Phenobarbital O-Glucuronide [extracellular space] → proton [cytosol] + Phenobarbital O-Glucuronide [cytosol] | several | - | - | -
beta-glucuronidase reaction product export P-Hydroxyphenobarbital | P-Hydroxyphenobarbital [cytosol] → P-Hydroxyphenobarbital [extracellular space] | several | - | - | -
L-phenylalanine reversible transport via proton symport | proton [extracellular space] + L-phenylalanine [extracellular space] ⇌ proton [cytosol] + L-phenylalanine [cytosol] | several | - | - | -
Glucuronate transport in via proton symport 3-(3-Hydroxyphenyl)Propionate Glucuronide | proton [extracellular space] + 3-(3-Hydroxyphenyl)Propionate Glucuronide [extracellular space] → proton [cytosol] + 3-(3-Hydroxyphenyl)Propionate Glucuronide [cytosol] | several | - | - | -
beta-glucuronidase reaction product export 3-(3-hydroxyphenyl)propionate | p-hydroxyphenylpropionic acid [cytosol] → p-hydroxyphenylpropionic acid [extracellular space] | several | - | - | -
Glucuronate transport in via proton symport Phenacetin Glucuronide | proton [extracellular space] + Phenacetin Glucuronide [extracellular space] → proton [cytosol] + Phenacetin Glucuronide [cytosol] | several | - | - | -
phosphate transport via ABC system | ATP [cytosol] + Water [cytosol] + hydrogenphosphate [extracellular space] → ADP [cytosol] + proton [cytosol] + 2 hydrogenphosphate [cytosol] | several | 3.6.3.27 | (SAG0124_RS117370 or SAG0124_RS120810 or SAG0124_RS120815) and (SAG0124_RS117365 or SAG0124_RS120805) and (SAG0124_RS120800 or SAG0124_RS117360) and (SAG0124_RS120795 or SAG0124_RS117355) | -
Pantothenate transport via ECF transporter | ATP [cytosol] + Water [cytosol] + (R)-Pantothenate [extracellular space] → ADP [cytosol] + proton [cytosol] + hydrogenphosphate [cytosol] + (R)-Pantothenate [cytosol] | several | - | - | -
Glucuronate transport in via proton symport Probenecid Acyl Beta-D-Glucuronide | proton [extracellular space] + Probenecid Acyl Beta-D-Glucuronide [extracellular space] → proton [cytosol] + Probenecid Acyl Beta-D-Glucuronide [cytosol] | several | - | - | -
beta-glucuronidase reaction product export Probenecid | Probenecid [cytosol] → Probenecid [extracellular space] | several | - | - | -
Glucuronate transport in via proton symport Prontosil Glucuronide | proton [extracellular space] + Prontosil Glucuronide [extracellular space] → proton [cytosol] + Prontosil Glucuronide [cytosol] | several | - | - | -
beta-glucuronidase reaction product export Prontosil | Prontosil [cytosol] → Prontosil [extracellular space] | several | - | - | -
Glucuronate transport in via proton symport Propranolol Glucuronide | proton [extracellular space] + Propranolol Glucuronide [extracellular space] → proton [cytosol] + Propranolol Glucuronide [cytosol] | several | - | - | -
beta-glucuronidase reaction product export Propranolol | Propranolol [cytosol] → Propranolol [extracellular space] | several | - | - | -
L-proline transport via ABC system | ATP [cytosol] + Water [cytosol] + L-proline [extracellular space] → ADP [cytosol] + proton [cytosol] + hydrogenphosphate [cytosol] + L-proline [cytosol] | several | - | SAG0124_RS119575 or SAG0124_RS0110715 | -
Glucuronate transport in via proton symport Paroxetine Mii Glucuronide | proton [extracellular space] + Paroxetine Mii Glucuronide [extracellular space] → proton [cytosol] + Paroxetine Mii Glucuronide [cytosol] | several | - | - | -
beta-glucuronidase reaction product export Paroxetine Mii | Paroxetine Mii [cytosol] → Paroxetine Mii [extracellular space] | several | - | - | -
Glucuronate transport in via proton symport Paroxetine Mi Glucuronide | proton [extracellular space] + Paroxetine Mi Glucuronide [extracellular space] → proton [cytosol] + Paroxetine Mi Glucuronide [cytosol] | several | - | - | -
beta-glucuronidase reaction product export Paroxetine Mi | Paroxetine Mi [cytosol] → Paroxetine Mi [extracellular space] | several | - | - | -
Putrescine-ABC transport | ATP [cytosol] + Water [cytosol] + Putrescine [extracellular space] → ADP [cytosol] + proton [cytosol] + hydrogenphosphate [cytosol] + Putrescine [cytosol] | several | 3.6.3.31 | unknown gene and SAG0124_RS120260 and unknown genes and SAG0124_RS120270 and SAG0124_RS120265 and SAG0124_RS120255 | -
Glucuronate transport in via proton symport pitavastatin-glucuronide | proton [extracellular space] + pitavastatin-glucuronide [extracellular space] → proton [cytosol] + pitavastatin-glucuronide [cytosol] | several | - | - | -
beta-glucuronidase reaction product export pitavastatin | pitavastatin [cytosol] → pitavastatin [extracellular space] | several | - | - | -
Glucuronate transport in via proton symport pravastatin glucuronide | proton [extracellular space] + pravastatin glucuronide [extracellular space] → proton [cytosol] + pravastatin glucuronide [cytosol] | several | - | - | -
beta-glucuronidase reaction product export pravastatin | pravastatin [cytosol] → pravastatin [extracellular space] | several | - | - | -
Ubiquinone-8 uptake via ABC transporter | ATP [cytosol] + Water [cytosol] + Ubiquinone-8 [extracellular space] → ADP [cytosol] + proton [cytosol] + hydrogenphosphate [cytosol] + Ubiquinone-8 [cytosol] | several | - | - | -
Glucuronate transport in via proton symport Lactam N-Glucuronide Of R406 | proton [extracellular space] + Lactam N-Glucuronide Of R406 [extracellular space] → proton [cytosol] + Lactam N-Glucuronide Of R406 [cytosol] | several | - | - | -
beta-glucuronidase reaction product export R406 | R406 [cytosol] → R406 [extracellular space] | several | - | - | -
Glucuronate transport in via proton symport Glucuronide R529 | proton [extracellular space] + Glucuronide R529 [extracellular space] → proton [cytosol] + Glucuronide R529 [cytosol] | several | - | - | -
beta-glucuronidase reaction product export R529 | R529 [cytosol] → R529 [extracellular space] | several | - | - | -
beta-glucuronidase reaction product export regorafenib | Regorafenib [cytosol] → Regorafenib [extracellular space] | several | - | - | -
Glucuronate transport in via proton symport Repaglinide Acyl-Beta-D-Glucuronide | proton [extracellular space] + Repaglinide Acyl-Beta-D-Glucuronide [extracellular space] → proton [cytosol] + Repaglinide Acyl-Beta-D-Glucuronide [cytosol] | several | - | - | -
beta-glucuronidase reaction product export Repaglinide | Repaglinide [cytosol] → Repaglinide [extracellular space] | several | - | - | -
riboflavin transport in via proton symport reversible | proton [extracellular space] + Riboflavin [extracellular space] ⇌ proton [cytosol] + Riboflavin [cytosol] | several | - | SAG0124_RS111695 | -
Glucuronate transport in via proton symport SKF 104557 Carbamyl Glucuronide | proton [extracellular space] + SKF 104557 Carbamyl Glucuronide [extracellular space] → proton [cytosol] + SKF 104557 Carbamyl Glucuronide [cytosol] | several | - | - | -
beta-glucuronidase reaction product export SKF 104557  (N-Despropyl Ropinirole) | SKF 104557 (N-Despropyl Ropinirole) [cytosol] → SKF 104557 (N-Despropyl Ropinirole) [extracellular space] | several | - | - | -
Glucuronate transport in via proton symport SKF 96990 Glucuronide | proton [extracellular space] + SKF 96990 Glucuronide [extracellular space] → proton [cytosol] + SKF 96990 Glucuronide [cytosol] | several | - | - | -
beta-glucuronidase reaction product export SKF 96990 | SKF 96990 [cytosol] → SKF 96990 [extracellular space] | several | - | - | -
Glucuronate transport in via proton symport SKF 89124 Glucuronide | proton [extracellular space] + SKF 89124 Glucuronide [extracellular space] → proton [cytosol] + SKF 89124 Glucuronide [cytosol] | several | - | - | -
beta-glucuronidase reaction product export Hydroxy Ropinirole | Hydroxy Ropinirole [cytosol] → Hydroxy Ropinirole [extracellular space] | several | - | - | -
Glucuronate transport in via proton symport rosuvastatin-glucuronide | proton [extracellular space] + rosuvastatin-glucuronide [extracellular space] → proton [cytosol] + rosuvastatin-glucuronide [cytosol] | several | - | - | -
beta-glucuronidase reaction product export rosuvastatin | rosuvastatin [cytosol] → rosuvastatin [extracellular space] | several | - | - | -
Glucuronate transport in via proton symport R-6-Hydroxywarfarin Glucuronate | R-6-Hydroxywarfarin Glucuronate [extracellular space] + proton [extracellular space] → R-6-Hydroxywarfarin Glucuronate [cytosol] + proton [cytosol] | several | - | - | -
beta-glucuronidase reaction product export R-6-Hydroxywarfarin | R-6-Hydroxywarfarin [cytosol] → R-6-Hydroxywarfarin [extracellular space] | several | - | - | -
Glucuronate transport in via proton symport R-7-Hydroxy Warfarin Glucuronate | R-7-Hydroxy Warfarin Glucuronate [extracellular space] + proton [extracellular space] → R-7-Hydroxy Warfarin Glucuronate [cytosol] + proton [cytosol] | several | - | - | -
beta-glucuronidase reaction product export R-7-Hydroxywarfarin | R-7-Hydroxywarfarin [cytosol] → R-7-Hydroxywarfarin [extracellular space] | several | - | - | -
Glucuronate transport in via proton symport R-8-Hydroxywarfarin Glucuronate | R-8-Hydroxywarfarin Glucuronate [extracellular space] + proton [extracellular space] → R-8-Hydroxywarfarin Glucuronate [cytosol] + proton [cytosol] | several | - | - | -
beta-glucuronidase reaction product export R-8-Hydroxywarfarin | R-8-Hydroxywarfarin [cytosol] → R-8-Hydroxywarfarin [extracellular space] | several | - | - | -
salicin transport via PEP:Pyr PTS | Phosphoenolpyruvate [cytosol] + Salicin [extracellular space] → Pyruvate [cytosol] + Salicin 6-phosphate [cytosol] | several | - | SAG0124_RS115895 and (SAG0124_RS115740 or SAG0124_RS119320) and (SAG0124_RS115740 or SAG0124_RS119320) and unknown gene and (SAG0124_RS119320 or SAG0124_RS115740) | -
D sorbitol transport via PEPPyr PTS | Phosphoenolpyruvate [cytosol] + D-glucitol [extracellular space] → Pyruvate [cytosol] + D-Sorbitol 6-phosphate [cytosol] | several | - | unknown genes and SAG0124_RS115895 | -
beta-glucuronidase reaction product export Sb-611855 (Intermediate Of M3) | Sb-611855 (Intermediate Of M3) [cytosol] → Sb-611855 (Intermediate Of M3) [extracellular space] | several | - | - | -
beta-glucuronidase reaction product export Sb_Y (Intermediate Of M4) | Sb_Y (Intermediate Of M4) [cytosol] → Sb_Y (Intermediate Of M4) [extracellular space] | several | - | - | -
Glucuronate transport in via proton symport SCH 488128 | proton [extracellular space] + SCH 488128 [extracellular space] → proton [cytosol] + SCH 488128 [cytosol] | several | - | - | -
Glucuronate transport in via proton symport SCH 57871 Glucuronide | proton [extracellular space] + SCH 57871 Glucuronide [extracellular space] → proton [cytosol] + SCH 57871 Glucuronide [cytosol] | several | - | - | -
beta-glucuronidase reaction product export SCH 57871 | SCH 57871 [cytosol] → SCH 57871 [extracellular space] | several | - | - | -
L-serine reversible transport via proton symport | proton [extracellular space] + L-serine [extracellular space] ⇌ proton [cytosol] + L-serine [cytosol] | several | - | - | -
Glucuronate transport in via proton symport Nw 1689 Acyl Glucuronide | proton [extracellular space] + Nw 1689 Acyl Glucuronide [extracellular space] → proton [cytosol] + Nw 1689 Acyl Glucuronide [cytosol] | several | - | - | -
beta-glucuronidase reaction product export Nw 1689 (N-Dealkylated Safinamide) | Nw 1689 (N-Dealkylated Safinamide) [cytosol] → Nw 1689 (N-Dealkylated Safinamide) [extracellular space] | several | - | - | -
Glucuronate transport in via proton symport Sulfathiazole Glucuronide | proton [extracellular space] + Sulfathiazole Glucuronide [extracellular space] → proton [cytosol] + Sulfathiazole Glucuronide [cytosol] | several | - | - | -
beta-glucuronidase reaction product export Sulfathiazole | Sulfathiazole [cytosol] → Sulfathiazole [extracellular space] | several | - | - | -
Glucuronate transport in via proton symport simvastatin-acyl-glucuronide | proton [extracellular space] + simvastatin-acyl-glucuronide [extracellular space] → proton [cytosol] + simvastatin-acyl-glucuronide [cytosol] | several | - | - | -
Glucuronate transport in via proton symport 2-Sulfamoylacetylphenol Glucuronide | proton [extracellular space] + 2-Sulfamoylacetylphenol Glucuronide [extracellular space] → proton [cytosol] + 2-Sulfamoylacetylphenol Glucuronide [cytosol] | several | - | - | -
beta-glucuronidase reaction product export 2-Sulfamoylacetylphenol | 2-Sulfamoylacetylphenol [cytosol] → 2-Sulfamoylacetylphenol [extracellular space] | several | - | - | -
beta-glucuronidase reaction product export simvastatin dihydroxy acid form | simvastatin dihydroxy acid form [cytosol] → simvastatin dihydroxy acid form [extracellular space] | several | - | - | -
Glucuronate transport in via proton symport SN38 glucuronide | proton [extracellular space] + SN38 glucuronide [extracellular space] → proton [cytosol] + SN38 glucuronide [cytosol] | several | - | - | -
beta-glucuronidase reaction product export SN-38 (active metabolite of irinotecan) | SN-38 [cytosol] → SN-38 [extracellular space] | several | - | - | -
sulfate transport in via proton symport | proton [extracellular space] + sulfate [extracellular space] ⇌ proton [cytosol] + sulfate [cytosol] | several | - | - | -
spermidine transport via ABC system | ATP [cytosol] + Water [cytosol] + Spermidine [extracellular space] → ADP [cytosol] + proton [cytosol] + hydrogenphosphate [cytosol] + Spermidine [cytosol] | several | 3.6.3.31 | unknown gene and SAG0124_RS120255 and SAG0124_RS120265 and SAG0124_RS120270 and unknown genes and SAG0124_RS120260 | -
Glucuronate transport in via proton symport Sulfinpyrazone Glucuronide | proton [extracellular space] + Sulfinpyrazone Glucuronide [extracellular space] → proton [cytosol] + Sulfinpyrazone Glucuronide [cytosol] | several | - | - | -
Glucuronate transport in via proton symport Sulfinpyrazone Sulfone Glucuronide | proton [extracellular space] + Sulfinpyrazone Sulfone Glucuronide [extracellular space] → proton [cytosol] + Sulfinpyrazone Sulfone Glucuronide [cytosol] | several | - | - | -
beta-glucuronidase reaction product export Sulfinpyrazone Sulfone | Sulfinpyrazone Sulfone [cytosol] → Sulfinpyrazone Sulfone [extracellular space] | several | - | - | -
beta-glucuronidase reaction product export Sulfinpyrazone | Sulfinpyrazone [cytosol] → Sulfinpyrazone [extracellular space] | several | - | - | -
Glucuronate transport in via proton symport Sitagliptin M3 (Ether Glucuronide Conjugate Of A Hydroxylated Derivative) | proton [extracellular space] + Sitagliptin M3 (Ether Glucuronide Conjugate Of A Hydroxylated Derivative) [extracellular space] → proton [cytosol] + Sitagliptin M3 (Ether Glucuronide Conjugate Of A Hydroxylated Derivative) [cytosol] | several | - | - | -
Glucuronate transport in via proton symport Sitagliptin M4 (N-Carbomyl Glucuronide Conjugate) | proton [extracellular space] + Sitagliptin M4 (N-Carbomyl Glucuronide Conjugate) [extracellular space] → proton [cytosol] + Sitagliptin M4 (N-Carbomyl Glucuronide Conjugate) [cytosol] | several | - | - | -
beta-glucuronidase reaction product export Sitagliptin | Sitagliptin [cytosol] → Sitagliptin [extracellular space] | several | - | - | -
Succinate transport via diffusion | Succinate [cytosol] ⇌ Succinate [extracellular space] | several | - | - | -
sucrose transport via PEP:Pyr PTS | Phosphoenolpyruvate [cytosol] + Sucrose [extracellular space] → Pyruvate [cytosol] + Sucrose 6-phosphate [cytosol] | several | 2.7.1.69 | SAG0124_RS115895 and SAG0124_RS112980 and unknown gene and SAG0124_RS112980 | -
Glucuronate transport in via proton symport S-4-Hydroxywarfarin Glucuronate | S-4-Hydroxywarfarin Glucuronate [extracellular space] + proton [extracellular space] → S-4-Hydroxywarfarin Glucuronate [cytosol] + proton [cytosol] | several | - | - | -
beta-glucuronidase reaction product export S-4-Hydroxywarfarin | S-4-Hydroxywarfarin [cytosol] → S-4-Hydroxywarfarin [extracellular space] | several | - | - | -
Glucuronate transport in via proton symport S-6-Hydroxywarfarin Glucuronate | S-6-Hydroxywarfarin Glucuronate [extracellular space] + proton [extracellular space] → S-6-Hydroxywarfarin Glucuronate [cytosol] + proton [cytosol] | several | - | - | -
beta-glucuronidase reaction product export S-6-Hydroxywarfarin | S-6-Hydroxywarfarin [cytosol] → S-6-Hydroxywarfarin [extracellular space] | several | - | - | -
Glucuronate transport in via proton symport N-(2-Methyl-3-Chlorophenyl)-Anthranilic Acid | proton [extracellular space] + N-(2-Methyl-3-Chlorophenyl)-Anthranilic Acid [extracellular space] → proton [cytosol] + N-(2-Methyl-3-Chlorophenyl)-Anthranilic Acid [cytosol] | several | - | - | -
Glucuronate transport in via proton symport Troglitazone Glucuronide | proton [extracellular space] + Troglitazone Glucuronide [extracellular space] → proton [cytosol] + Troglitazone Glucuronide [cytosol] | several | - | - | -
beta-glucuronidase reaction product export Troglitazone | Troglitazone [cytosol] → Troglitazone [extracellular space] | several | - | - | -
thiamine transport via ABC system | ATP [cytosol] + Water [cytosol] + Thiamin [extracellular space] → ADP [cytosol] + proton [cytosol] + hydrogenphosphate [cytosol] + Thiamin [cytosol] | several | - | 1154848.3.1070.peg | -
L-threonine reversible transport via proton symport | proton [extracellular space] + L-threonine [extracellular space] ⇌ proton [cytosol] + L-threonine [cytosol] | several | - | - | -
beta-glucuronidase reaction product export thiomethyl-sulphoxide-conjugate-acetaminophen | thiomethyl-sulphoxide-conjugate-acetaminophen [cytosol] → thiomethyl-sulphoxide-conjugate-acetaminophen [extracellular space] | several | - | - | -
beta-glucuronidase reaction product export Tolfenamic Acid 1A | Tolfenamic Acid 1A [cytosol] → Tolfenamic Acid 1A [extracellular space] | several | - | - | -
beta-glucuronidase reaction product export Tolfenamic Acid 1B | Tolfenamic Acid 1B [cytosol] → Tolfenamic Acid 1B [extracellular space] | several | - | - | -
beta-glucuronidase reaction product export Tolfenamic Acid 1X | Tolfenamic Acid 1X [cytosol] → Tolfenamic Acid 1X [extracellular space] | several | - | - | -
beta-glucuronidase reaction product export Tolfenamic Acid 2A | Tolfenamic Acid 2A [cytosol] → Tolfenamic Acid 2A [extracellular space] | several | - | - | -
beta-glucuronidase reaction product export Tolfenamic Acid 2 | Tolfenamic Acid 2 [cytosol] → Tolfenamic Acid 2 [extracellular space] | several | - | - | -
beta-glucuronidase reaction product export Tolfenamic Acid 3 | Tolfenamic Acid 3 [cytosol] → Tolfenamic Acid 3 [extracellular space] | several | - | - | -
beta-glucuronidase reaction product export Tolfenamic Acid 4 | Tolfenamic Acid 4 [cytosol] → Tolfenamic Acid 4 [extracellular space] | several | - | - | -
Glucuronate transport in via proton symport N-(2-Hydroxymethyl-3-Chlorophenyl)-Anthranilic Acid | proton [extracellular space] + N-(2-Hydroxymethyl-3-Chlorophenyl)-Anthranilic Acid [extracellular space] → proton [cytosol] + N-(2-Hydroxymethyl-3-Chlorophenyl)-Anthranilic Acid [cytosol] | several | - | - | -
Glucuronate transport in via proton symport N-(2-Hydroxymethyl-3-Chloro-4-Hydroxyphenyl)-Anthranilic Acid | proton [extracellular space] + N-(2-Hydroxymethyl-3-Chloro-4-Hydroxyphenyl)-Anthranilic Acid [extracellular space] → proton [cytosol] + N-(2-Hydroxymethyl-3-Chloro-4-Hydroxyphenyl)-Anthranilic Acid [cytosol] | several | - | - | -
Glucuronate transport in via proton symport N-(2-Formyl-3-Chlorophenyl) Anthranilic Acid | proton [extracellular space] + N-(2-Formyl-3-Chlorophenyl) Anthranilic Acid [extracellular space] → proton [cytosol] + N-(2-Formyl-3-Chlorophenyl) Anthranilic Acid [cytosol] | several | - | - | -
Glucuronate transport in via proton symport Tolfenamic Acid M4A | proton [extracellular space] + Tolfenamic Acid M4A [extracellular space] → proton [cytosol] + Tolfenamic Acid M4A [cytosol] | several | - | - | -
Glucuronate transport in via proton symport N-(2-Methyl-3- Chloro-4-Hydroxyphenyl)-Anthranilic Acid | proton [extracellular space] + N-(2-Methyl-3- Chloro-4-Hydroxyphenyl)-Anthranilic Acid [extracellular space] → proton [cytosol] + N-(2-Methyl-3- Chloro-4-Hydroxyphenyl)-Anthranilic Acid [cytosol] | several | - | - | -
Glucuronate transport in via proton symport Tolfenamic Acid M5A | proton [extracellular space] + Tolfenamic Acid M5A [extracellular space] → proton [cytosol] + Tolfenamic Acid M5A [cytosol] | several | - | - | -
Glucuronate transport in via proton symport Tolfenamic Acid M5B | proton [extracellular space] + Tolfenamic Acid M5B [extracellular space] → proton [cytosol] + Tolfenamic Acid M5B [cytosol] | several | - | - | -
Glucuronate transport in via proton symport N-(2-Carboxy-3-Chlorophenyl)-Anthranilic Acid | proton [extracellular space] + N-(2-Carboxy-3-Chlorophenyl)-Anthranilic Acid [extracellular space] → proton [cytosol] + N-(2-Carboxy-3-Chlorophenyl)-Anthranilic Acid [cytosol] | several | - | - | -
Glucuronate transport in via proton symport N-(2-Methyl-3-Chloro-4-Metoxyphenyl)-Anthranilic Acid | proton [extracellular space] + N-(2-Methyl-3-Chloro-4-Metoxyphenyl)-Anthranilic Acid [extracellular space] → proton [cytosol] + N-(2-Methyl-3-Chloro-4-Metoxyphenyl)-Anthranilic Acid [cytosol] | several | - | - | -
beta-glucuronidase reaction product export Tolfenamic Acid | Tolfenamic Acid [cytosol] → Tolfenamic Acid [extracellular space] | several | - | - | -
Glucuronate transport in via proton symport Telmisartan Glucuronide | proton [extracellular space] + Telmisartan Glucuronide [extracellular space] → proton [cytosol] + Telmisartan Glucuronide [cytosol] | several | - | - | -
beta-glucuronidase reaction product export Telmisartan | Telmisartan [cytosol] → Telmisartan [extracellular space] | several | - | - | -
beta-glucuronidase reaction product export thiomethyl-conjugate-acetaminophen | thiomethyl-conjugate-acetaminophen [cytosol] → thiomethyl-conjugate-acetaminophen [extracellular space] | several | - | - | -
Glucuronate transport in via proton symport Tolcapone N-Acetyl Amino Glucuronide | proton [extracellular space] + Tolcapone N-Acetyl Amino Glucuronide [extracellular space] → proton [cytosol] + Tolcapone N-Acetyl Amino Glucuronide [cytosol] | several | - | - | -
beta-glucuronidase reaction product export Tolcapone N-Acetyl Amino Metabolite | Tolcapone N-Acetyl Amino Metabolite [cytosol] → Tolcapone N-Acetyl Amino Metabolite [extracellular space] | several | - | - | -
Glucuronate transport in via proton symport Tolcapone Amine Glucuronide | proton [extracellular space] + Tolcapone Amine Glucuronide [extracellular space] → proton [cytosol] + Tolcapone Amine Glucuronide [cytosol] | several | - | - | -
beta-glucuronidase reaction product export Tolcapone Amine Derivative | Tolcapone Amine Derivative [cytosol] → Tolcapone Amine Derivative [extracellular space] | several | - | - | -
Glucuronate transport in via proton symport Tolcapone 3-Beta-D-Glucuronide | proton [extracellular space] + Tolcapone 3-Beta-D-Glucuronide [extracellular space] → proton [cytosol] + Tolcapone 3-Beta-D-Glucuronide [cytosol] | several | - | - | -
beta-glucuronidase reaction product export Tolcapone?è | Tolcapone [cytosol] → Tolcapone [extracellular space] | several | - | - | -
beta-glucuronidase reaction product export Tempol Hydroxylamine | Tempol Hydroxylamine [cytosol] → Tempol Hydroxylamine [extracellular space] | several | - | - | -
Glucuronate transport in via proton symport Tempol 1-O-Glucuronide And 4-O-Glucoside | proton [extracellular space] + Tempol 1-O-Glucuronide And 4-O-Glucoside [extracellular space] → proton [cytosol] + Tempol 1-O-Glucuronide And 4-O-Glucoside [cytosol] | several | - | - | -
Glucuronate transport in via proton symport Tempol 4-O-Glucuronide | proton [extracellular space] + Tempol 4-O-Glucuronide [extracellular space] → proton [cytosol] + Tempol 4-O-Glucuronide [cytosol] | several | - | - | -
beta-glucuronidase reaction product export Tempol 4-O-Glucoside | Tempol 4-O-Glucoside [cytosol] → Tempol 4-O-Glucoside [extracellular space] | several | - | - | -
trehalose transport via PEP:Pyr PTS | Phosphoenolpyruvate [cytosol] + Trehalose [extracellular space] → Pyruvate [cytosol] + alpha,alpha-Trehalose 6-phosphate [cytosol] | several | 2.7.1.69 | SAG0124_RS111225 and SAG0124_RS115895 and SAG0124_RS111225 and unknown gene | -
L-tryptophan reversible transport via proton symport | proton [extracellular space] + L-tryptophan [extracellular space] ⇌ proton [cytosol] + L-tryptophan [cytosol] | several | - | - | -
Glucuronate transport in via proton symport thiomethyl-sulphoxide-acetaminophen-glucuronide | proton [extracellular space] + thiomethyl-sulphoxide-acetaminophen-glucuronide [extracellular space] → proton [cytosol] + thiomethyl-sulphoxide-acetaminophen-glucuronide [cytosol] | several | - | - | -
L-tyrosine reversible transport via proton symport | proton [extracellular space] + L-tyrosine [extracellular space] ⇌ proton [cytosol] + L-tyrosine [cytosol] | several | - | - | -
uracil transport in via proton symport | proton [extracellular space] + uracil [extracellular space] → proton [cytosol] + uracil [cytosol] | several | - | SAG0124_RS120115 | -
L-valine transport via ABC system | ATP [cytosol] + Water [cytosol] + L-valine [extracellular space] → ADP [cytosol] + proton [cytosol] + hydrogenphosphate [cytosol] + L-valine [cytosol] | several | - | 1154848.3.1788_22.peg or 1154848.3.1789_23.peg or 1154848.3.1790_26.peg or 1154848.3.1791_25.peg or 1154848.3.1792_25.peg or 1154848.3.1793_24.peg | -
L-Valine Transport via Diffusion (Extracellular to Cytosol) | L-valine [extracellular space] ⇌ L-valine [cytosol] | several | - | 1154848.3.827_29.peg | -
L valine transport in via proton symport | proton [extracellular space] + L-valine [extracellular space] → proton [cytosol] + L-valine [cytosol] | several | - | SAG0124_RS112725 or SAG0124_RS112365 | -
L-Valine Transport in via Sodium Symport | Sodium [extracellular space] + L-valine [extracellular space] → Sodium [cytosol] + L-valine [cytosol] | several | - | 1154848.3.1737_27.peg | -
xanthine transport in via proton symport | proton [extracellular space] + Xanthine [extracellular space] → proton [cytosol] + Xanthine [cytosol] | several | - | 1154848.3.148.peg | -
Major Facilitator(MFS) TCDB:2.A.1.14.6 | Chloride [extracellular space] ⇌ Chloride [cytosol] | several | - | SAG0124_RS121045 or SAG0124_RS114125 | -
7-Aminoclonazepam transport, reversible, hypothetical reaction | 7-Aminoclonazepam [extracellular space] ⇌ 7-Aminoclonazepam [cytosol] | several | - | - | -
7-Amino Nitrozepam transport, reversible, hypothetical reaction | 7-Amino Nitrozepam [extracellular space] ⇌ 7-Amino Nitrozepam [cytosol] | several | - | - | -
Clonazepam transport, reversible, hypothetical reaction | Clonazepam [extracellular space] ⇌ Clonazepam [cytosol] | several | - | - | -
Transport of 1,4-Dihydroxy-2-naphthoate, hypothetical reaction | 1,4-Dihydroxy-2-naphthoate [extracellular space] ⇌ 1,4-Dihydroxy-2-naphthoate [cytosol] | several | - | - | -
Nitrosochloramphenicol transport, reversible, hypothetical reaction | Nitrosochloramphenicol [extracellular space] ⇌ Nitrosochloramphenicol [cytosol] | several | - | - | -
Nitrazepam transport, reversible, hypothetical reaction | Nitrazepam, Benzalin, Neozepam [extracellular space] ⇌ Nitrazepam, Benzalin, Neozepam [cytosol] | several | - | - | -
cadmium transport out via antiport, reversible | Cadmium [cytosol] + proton [extracellular space] + potassium [extracellular space] ⇌ Cadmium [extracellular space] + proton [cytosol] + potassium [cytosol] | several | - | SAG0124_RS116930 | -
potassium transport via uniport reversible (facilitated diffusion) | potassium [extracellular space] ⇌ potassium [cytosol] | several | - | - | -
potassium proton antiporter irreversible | proton [extracellular space] + potassium [cytosol] → proton [cytosol] + potassium [extracellular space] | several | - | (SAG0124_RS112695 or SAG0124_RS112510) or (SAG0124_RS112700 or SAG0124_RS112505) | -
Zinc transport out via antiport | proton [extracellular space] + potassium [extracellular space] + Zinc [cytosol] ⇌ proton [cytosol] + potassium [cytosol] + Zinc [extracellular space] | several | - | SAG0124_RS116930 | -
zinc transport via ABC system | ATP [cytosol] + Water [cytosol] + Zinc [extracellular space] → ADP [cytosol] + proton [cytosol] + hydrogenphosphate [cytosol] + Zinc [cytosol] | several | 3.6.3.5 | SAG0124_RS111050 and unknown gene and SAG0124_RS111045 | -
beta-glucuronidase reaction product export Chloramphenicol | Chloramphenicol [cytosol] → Chloramphenicol [extracellular space] | several | - | - | -
Chloramphenicol transport, reversible, hypothetical reaction | Chloramphenicol [extracellular space] ⇌ Chloramphenicol [cytosol] | several | - | - | -
Copper transport via ABC system | ATP [cytosol] + Cu2+ [extracellular space] + Water [cytosol] → ADP [cytosol] + Cu2+ [cytosol] + proton [cytosol] + hydrogenphosphate [cytosol] | several | 3.6.3.4 | SAG0124_RS118525 | -
Copper export via ATPase | ATP [cytosol] + Cu2+ [cytosol] + Water [cytosol] → ADP [cytosol] + Cu2+ [extracellular space] + proton [cytosol] + hydrogenphosphate [cytosol] | several | 3.6.3, 3.6.3.4 | SAG0124_RS118525 | -
Glucuronate transport in via proton symport Hesperetin 3-O-Glucuronide (Aglycone Of Hesperidin) | proton [extracellular space] + Hesperetin 3-O-Glucuronide (Aglycone Of Hesperidin) [extracellular space] → proton [cytosol] + Hesperetin 3-O-Glucuronide (Aglycone Of Hesperidin) [cytosol] | several | - | - | -
beta-glucuronidase reaction product export Hesperetin 3-O-Glucuronide (Aglycone Of Hesperidin) | Hesperetin 3-O-Glucuronide (Aglycone Of Hesperidin) [cytosol] → Hesperetin 3-O-Glucuronide (Aglycone Of Hesperidin) [extracellular space] | several | - | - | -
Glucuronate transport in via proton symport Hesperetin 7-O-Glucuronide (Aglycone Of Hesperidin) | proton [extracellular space] + Hesperetin 7-O-Glucuronide (Aglycone Of Hesperidin) [extracellular space] → proton [cytosol] + Hesperetin 7-O-Glucuronide (Aglycone Of Hesperidin) [cytosol] | several | - | - | -
beta-glucuronidase reaction product export Hesperetin 7-O-Glucuronide (Aglycone Of Hesperidin) | Hesperetin 7-O-Glucuronide (Aglycone Of Hesperidin) [cytosol] → Hesperetin 7-O-Glucuronide (Aglycone Of Hesperidin) [extracellular space] | several | - | - | -
magnesium transport via ABC system | ATP [cytosol] + Water [cytosol] + magnesium [extracellular space] → ADP [cytosol] + proton [cytosol] + magnesium [cytosol] + hydrogenphosphate [cytosol] | several | 3.6.3.2 | - | -
magnesium transport in/out via permease (no H+) | magnesium [cytosol] ⇌ magnesium [extracellular space] | several | - | (WP_000812121.1 or QOR44_RS04195) or (SAG0124_RS114575 or SAG0124_RS116150 or SAG0124_RS113050) | -
D-ribose transport out via ABC system | ATP [cytosol] + Water [cytosol] + D-ribose [cytosol] → ADP [cytosol] + proton [cytosol] + hydrogenphosphate [cytosol] + D-ribose [extracellular space] | several | - | SAG0124_RS113925 and SAG0124_RS113930 and SAG0124_RS113920 and SAG0124_RS113935 | -
D-ribose transport via ABC system | ATP [cytosol] + Water [cytosol] + D-ribose [extracellular space] → ADP [cytosol] + proton [cytosol] + hydrogenphosphate [cytosol] + D-ribose [cytosol] | several | 3.6.3.17 | SAG0124_RS113935 and SAG0124_RS113925 and SAG0124_RS113930 and SAG0124_RS113920 | -
Glucuronate transport in via proton symport N-(2-Methyl-3-Chloro-5-Hydroxyphenyl)-Anthranilic Acid | proton [extracellular space] + N-(2-Methyl-3-Chloro-5-Hydroxyphenyl)-Anthranilic Acid [extracellular space] → proton [cytosol] + N-(2-Methyl-3-Chloro-5-Hydroxyphenyl)-Anthranilic Acid [cytosol] | several | - | - | -
beta-glucuronidase reaction product export N-(2-Methyl-3-Chloro-5-Hydroxyphenyl)-Anthranilic Acid | N-(2-Methyl-3-Chloro-5-Hydroxyphenyl)-Anthranilic Acid [cytosol] → N-(2-Methyl-3-Chloro-5-Hydroxyphenyl)-Anthranilic Acid [extracellular space] | several | - | - | -

Subsystem: Transport, extracellular